SRR9275304.asm1 (Gibbons-Lab/2021_microbiome_course_data): Xenobiotic tolerance
Organism: an organism or community that the file does not name
10 reactions and 1 gene.
The model file names no subsystems; reactions are grouped by the subsystem or pathway that their identifiers have in BiGG, VMH, KEGG or MetaCyc, so a group may be only a fragment of its pathway.

1. TNT nitroreductase 4 Hydroxylamino 2 6 dinitrotoluene (TNTR1)
   H+ + 2 NADPH + 2 4 6 Trinitrotoluene => 4 Hydroxylamino 2 6 dinitrotoluene + H2O + 2 NADP+  (cytosol)
   Genes: k141_66_10

2. 2 4 6 dinitrotoluene meisenheimer dihydrideTNT derived hydroxylamines condensation (TNTHAC1)
   4 Hydroxylamino 2 6 dinitrotoluene + 2 4 6 trinitrotoluene Meisenheimer dihydride complex => N N bis 3 5 dinitrotolyl amine + H2O + Nitrite  (cytosol)
   Genes: none (spontaneous)

3. N N bis 3 5 dinitrotolyl  amine extrusion pump (DNTAep)
   N N bis 3 5 dinitrotolyl amine [cytosol] + H+ [periplasm] => N N bis 3 5 dinitrotolyl amine [extracellular space] + H+ [cytosol]

4. TNT nitroreductase 4 Hydroxylamino 2 6 dinitrotoluene (TNTR1x)
   H+ + 2 NADH + 2 4 6 Trinitrotoluene => 4 Hydroxylamino 2 6 dinitrotoluene + H2O + 2 NAD+  (cytosol)
   Genes: k141_66_10

5. TNT nitroreductase 2 Hydroxylamino 4 6 dinitrotoluene (TNTR2)
   H+ + 2 NADPH + 2 4 6 Trinitrotoluene => 2 Hydroxylamino 4 6 dinitrotoluene + H2O + 2 NADP+  (cytosol)
   Genes: k141_66_10

6. 2 4 6 dinitrotoluene meisenheimer dihydrideTNT derived hydroxylamines condensation (TNTHAC2)
   2 Hydroxylamino 4 6 dinitrotoluene + 2 4 6 trinitrotoluene Meisenheimer dihydride complex => N 2 methyl 3 5 dinitrophenyl 4 methyl 3 5 dinitroaniline + H2O + Nitrite  (cytosol)
   Genes: none (spontaneous)

7. N  2 methyl 3 5 dinitrophenyl  4 methyl 3 5 dinitroaniline extrusion pump (MDNTHAep)
   N 2 methyl 3 5 dinitrophenyl 4 methyl 3 5 dinitroaniline [cytosol] + H+ [periplasm] => N 2 methyl 3 5 dinitrophenyl 4 methyl 3 5 dinitroaniline [extracellular space] + H+ [cytosol]

8. TNT nitroreductase 2 Hydroxylamino 4 6 dinitrotoluene (TNTR2x)
   H+ + 2 NADH + 2 4 6 Trinitrotoluene => 2 Hydroxylamino 4 6 dinitrotoluene + H2O + 2 NAD+  (cytosol)
   Genes: k141_66_10

9. TNT nitroreductase Meisenheimer monohydride complex forming (TNTR3)
   H+ + NADPH + 2 2 4 6 Trinitrotoluene => NADP+ + 2 2 4 6 Trinitrotoluene Meisenheimer monohydride complex  (cytosol)

10. TNT nitroreductase Meisenheimer dihydride complex forming (TNTR4)
   H+ + NADPH + 2 2 4 6 Trinitrotoluene Meisenheimer monohydride complex => NADP+ + 2 2 4 6 trinitrotoluene Meisenheimer dihydride complex  (cytosol)